D-Alanine metabolism in Caldicellulosiruptor bescii (strain ATCC BAA-1888 / DSM 6725 / Z-1320)
Subsystem of Path2Models BMID000000140995, a genome-scale metabolic model of Caldicellulosiruptor bescii (strain ATCC BAA-1888 / DSM 6725 / Z-1320). It holds 3 reactions and 11 genes.
The model assigns no subsystems; reactions are grouped by the KEGG pathway of their KEGG reaction, so a group may be only a fragment of its pathway. Arrows are two-way because the pipeline did not curate directions.

reaction | equation | compartment | EC | gene rule | PMID
MNXR614_i: D-alanine:D-alanine ligase (ADP-forming) | H(+) + D-alanyl-D-alanine + ADP + phosphate ⇌ 2 D-alanine zwitterion + ATP | intracellular | 6.3.2.4 | ATHE_RS10245 [Athe_2039] or MetaCyc_GH8H_2081_MONOMER | -
MNXR626_i: alanine racemase | D-alanine zwitterion ⇌ L-alanine zwitterion | intracellular | 5.1.1.1 | alr [Athe_1903] or MetaCyc_GH8H_345_MONOMER or MetaCyc_GH8H_409_MONOMER or MetaCyc_GH8H_577_MONOMER or MetaCyc_GH8H_1941_MONOMER or MetaCyc_GH8H_2116_MONOMER or MetaCyc_GH8H_2250_MONOMER or MetaCyc_GH8H_2627_MONOMER | -
MNXR629_i: D-Alanine:2-oxoglutarate aminotransferase | pyruvate + D-glutamate ⇌ D-alanine zwitterion + 2-oxoglutarate | intracellular | 2.6.1.21 | MetaCyc_GH8H_675_MONOMER | -